Pathway: beta-Alanine metabolism - Rhodococcus sp. AH-ZY2
KEGG pathway rhoy00410
Organism: Rhodococcus sp. AH-ZY2 (Prokaryotes > Bacteria > Actinomycetota > Rhodococcus)
The steps and any description are KEGG's general ones. This genome's genes are matched to them by orthology.
Class: Metabolism > Metabolism of other amino acids

## Reactions
Propanoyl-CoA <=> Propenoyl-CoA. Propanoyl-CoA + Oxygen <=> Propenoyl-CoA + Hydrogen peroxide (R12356, EC 1.3.3.6). Catalysed by acyl-CoA oxidase: QNA09_16850.
Propenoyl-CoA <=> 3-Hydroxypropionyl-CoA. 3-Hydroxypropionyl-CoA <=> Propenoyl-CoA + H2O (R03045, EC 4.2.1.17). Catalysed by enoyl-CoA hydratase: QNA09_07545, QNA09_14185; 3-hydroxyacyl-CoA dehydrogenase / enoyl-CoA hydratase / 3-hydroxybutyryl-CoA epimerase: QNA09_26295, QNA09_28145, QNA09_29050.
3-Oxopropanoate => Acetyl-CoA. 3-Oxopropanoate + CoA + NAD+ <=> Acetyl-CoA + CO2 + NADH + H+ (R00705, EC 1.2.1.18, 1.2.1.27). Catalysed by malonate-semialdehyde dehydrogenase (acetylating) / methylmalonate-semialdehyde dehydrogenase: QNA09_07525.
3-Oxopropanoate => Acetyl-CoA. 3-Oxopropanoate + CoA + NADP+ <=> Acetyl-CoA + CO2 + NADPH + H+ (R00706, EC 1.2.1.18). Catalysed by malonate-semialdehyde dehydrogenase (acetylating) / methylmalonate-semialdehyde dehydrogenase: QNA09_07525.
beta-Alanine <=> 3-Oxopropanoate. beta-Alanine + 2-Oxoglutarate <=> 3-Oxopropanoate + L-Glutamate (R00908, EC 2.6.1.19). Catalysed by 4-aminobutyrate aminotransferase / (S)-3-amino-2-methylpropionate transaminase / 5-aminovalerate transaminase: gabT (QNA09_19140), gabT (QNA09_23255).
beta-Alanine => Pantothenate. ATP + (R)-Pantoate + beta-Alanine <=> AMP + Diphosphate + Pantothenate (R02473, EC 6.3.2.1). Catalysed by pantoate--beta-alanine ligase: panC (QNA09_00980).
L-Aspartate => beta-Alanine. L-Aspartate <=> beta-Alanine + CO2 (R00489, EC 4.1.1.11, 4.1.1.15). Catalysed by aspartate 1-decarboxylase: QNA09_00985; glutamate decarboxylase: QNA09_23455.
3-Aminopropanal => beta-Alanine. 3-Aminopropanal + NAD+ + H2O <=> beta-Alanine + NADH + H+ (R00904, EC 1.2.1.3). Catalysed by aldehyde dehydrogenase (NAD+): QNA09_02605, QNA09_03500, QNA09_07245, QNA09_12120, QNA09_19875, QNA09_21675, QNA09_21850.
4-Aminobutyraldehyde => 4-Aminobutanoate. 4-Aminobutyraldehyde + NAD+ + H2O <=> 4-Aminobutanoate + NADH + H+ (R02549, EC 1.2.1.3). Catalysed by aldehyde dehydrogenase (NAD+): QNA09_02605, QNA09_03500, QNA09_07245, QNA09_12120, QNA09_19875, QNA09_21675, QNA09_21850.
1,3-Diaminopropane => 3-Aminopropanal. 1,3-Diaminopropane + Oxygen + H2O <=> 3-Aminopropanal + Ammonia + Hydrogen peroxide (R03139, EC 1.4.3.21). Catalysed by primary-amine oxidase: QNA09_26235.
